One subsystem of Path2Models BMID000000141749, a genome-scale metabolic model of Chromohalobacter salexigens (strain DSM 3043 / ATCC BAA-138 / NCIMB 13768): 28 reactions and 30 genes.
The model assigns no subsystems; reactions are grouped by the KEGG pathway of their KEGG reaction, so a group may be only a fragment of its pathway. Arrows are two-way because the pipeline did not curate directions.

- H2O + heme b + Farnesyl diphosphate <-> diphosphate(3-) + ferroheme o in the intracellular. protoheme IX farnesyltransferase (EC 2.5.1.-), encoded by cyoE or MetaCyc_GCJW_1227_MONOMER.
- ATP + L-glutamate + tRNA(Glu) <-> diphosphate(3-) + AMP + L-glutamyl-tRNA(Glu) in the intracellular. L-glutamate:tRNA(Glu) ligase (AMP-forming) (EC 6.1.1.17, 6.1.1.24), encoded by gltX or MetaCyc_GCJW_1480_MONOMER.
- H(+) + NADPH + L-glutamyl-tRNA(Glu) <-> (S)-4-amino-5-oxopentanoic acid zwitterion + NADP(+) + tRNA(Glu) in the intracellular. L-glutamate-semialdehyde: NADP+ oxidoreductase(L-glutamyl-tRNA(Glu)-forming) (EC 1.2.1.70), encoded by hemA or MetaCyc_GCJW_1797_MONOMER.
- 5-aminolevulinate <-> (S)-4-amino-5-oxopentanoic acid zwitterion in the intracellular. (S)-4-Amino-5-oxopentanoate 4,5-aminomutase (EC 5.4.3.8), encoded by hemL or MetaCyc_GCJW_3573_MONOMER.
- H(+) + NADPH + divinyl protochlorophyllide a <-> NADP(+) + monovinyl protochlorophyllide a in the intracellular. chlorophyllide-a:NADP+ oxidoreductase (EC 1.3.1.33, 1.3.1.75), no gene assigned.
- H(+) + NADPH + monovinyl protochlorophyllide a <-> NADP(+) + chlorophyllide a in the intracellular. Chlorophyllide-a:NADP+ 7,8-oxidoreductase (EC 1.3.1.33), no gene assigned.
- 2 H2O + NADP(+) + divinyl protochlorophyllide a <-> H(+) + dioxygen + NADPH + 131-oxo-magnesium-protoporphyrin IX 13-monomethyl ester in the intracellular. magnesium-protoporphyrin-IX 13-monomethyl ester,NADPH:oxygen oxidoreductase (hydroxylating) (EC 1.14.13.81), no gene assigned.
- 2 H2O + NADP(+) + 131-oxo-magnesium-protoporphyrin IX 13-monomethyl ester <-> H(+) + dioxygen + NADPH + 131-hydroxy-magnesium-protoporphyrin IX 13-monomethyl ester in the intracellular. magnesium-protoporphyrin-IX 13-monomethyl ester,NADPH:oxygen oxidoreductase (hydroxylating) (EC 1.14.13.81), no gene assigned.
- H2O + NADP(+) + 131-hydroxy-magnesium-protoporphyrin IX 13-monomethyl ester <-> H(+) + dioxygen + NADPH + magnesium-protoporphyrin IX 13-monomethyl ester in the intracellular. magnesium-protoporphyrin-IX 13-monomethyl ester,NADPH:oxygen oxidoreductase (hydroxylating) (EC 1.14.13.81), no gene assigned.
- S-adenosyl-L-homocysteine + magnesium-protoporphyrin IX 13-monomethyl ester <-> S-adenosyl-L-methionine + Mg-protoporphyrin in the intracellular. S-adenosyl-L-methionine:magnesium-protoporphyrin-IX O-methyltransferase (EC 2.1.1.11), no gene assigned.
- 2 CO(2) + 2 5'-deoxyadenosine + protoporphyrinogen(2-) + 2 L-methionine zwitterion <-> 2 S-adenosyl-L-methionine + coproporphyrinogen III(4-) in the intracellular. coproporphyrinogen-III:S-adenosyl-L-methionine oxidoreductase(decarboxylating) (EC 1.3.99.22), encoded by hemW or hemF or MetaCyc_GCJW_3577_MONOMER.
- H(+) + 2 S-adenosyl-L-homocysteine + dihydrosirohydrochlorin <-> 2 S-adenosyl-L-methionine + uroporphyrinogen III(8-) in the intracellular. S-adenosyl-L-methionine:uroporphyrin-III C-methyltransferase (EC 2.1.1.107), encoded by cobA or cobA or CSAL_RS17335.
- 4 H(+) + uroporphyrinogen III(8-) <-> 4 CO(2) + coproporphyrinogen III(4-) in the intracellular. Uroporphyrinogen-III carboxy-lyase (EC 4.1.1.37), encoded by hemE or MetaCyc_GCJW_385_MONOMER.
- 2 H(+) + dioxygen + coproporphyrinogen III(4-) <-> 2 CO(2) + 2 H2O + protoporphyrinogen(2-) in the intracellular. Coproporphyrinogen:oxygen oxidoreductase(decarboxylating) (EC 1.3.3.3), encoded by hemF or hemW or MetaCyc_GCJW_3132_MONOMER.
- 4 H(+) + uroporphyrinogen I <-> 4 CO(2) + coproporphyrinogen I in the intracellular. Uroporphyrinogen I carboxy-lyase (EC 4.1.1.37), encoded by hemE or MetaCyc_GCJW_385_MONOMER.
- 3 hydrogen peroxide + Protoporphyrin <-> protoporphyrinogen(2-) + 3 dioxygen in the intracellular. protoporphyrinogen-IX:oxygen oxidoreductase (EC 1.3.3.4), encoded by hemG or MetaCyc_GCJW_1065_MONOMER.
- Protoporphyrin + 3 Menaquinol <-> protoporphyrinogen(2-) + 3 Menaquinone in the intracellular. protoporphyrinogen IX:menaquinone oxidoreductase (EC 1.3.5.3), encoded by hemG.
- H2O + uroporphyrinogen III(8-) <-> preuroporphyrinogen(8-) in the intracellular. Hydroxymethylbilane hydro-lyase(cyclizing) (EC 4.2.1.75), encoded by CSAL_RS15755.
- H2O + 4 porphobilinogen(1-) <-> 4 NH4(+) + preuroporphyrinogen(8-) in the intracellular. porphobilinogen:(4-[2-carboxyethyl]-3-[carboxymethyl]pyrrol-2-yl)methyltransferase (hydrolysing) (EC 2.5.1.61, 4.2.1.24, 4.3.1.8), encoded by hemC.
- H2O + ATP + Mg(2+) + Protoporphyrin <-> 3 H(+) + ADP + phosphate + Mg-protoporphyrin in the intracellular. Magnesium-protoporphyrin IX chelatase (EC 6.6.1.1), encoded by MetaCyc_GCJW_3428_MONOMER.
- 2 H(+) + heme b <-> Fe(2+) + Protoporphyrin in the intracellular. protoheme ferro-lyase (protoporphyrin-forming) (EC 4.99.1.1), encoded by hemH or MetaCyc_GCJW_1166_MONOMER.
- H(+) + 2 H(+) + siroheme <-> Fe(2+) + sirohydrochlorin in the intracellular. S-Adenosyl-L-methionine:uroporphyrin-III C-methyltransferase (EC 4.99.1.4), no gene assigned.
- H(+) + cobalt-sirohydrochlorin <-> Co(2+) + sirohydrochlorin in the intracellular. sirohydrochlorin cobalt-lyase (EC 4.99.1.3), encoded by CSAL_RS02380.
- H(+) + 2 H2O + porphobilinogen(1-) <-> 2 5-aminolevulinate in the intracellular. 5-aminolevulinate hydro-lyase (adding 5-aminolevulinate and cyclizing; porphobilinogen-forming) (EC 4.2.1.24), encoded by hemB or MetaCyc_GCJW_3548_MONOMER.
- H(+) + ATP + Cob(I)yrinate a,c diamide <-> adenosylcob(III)yrinate a,c-diamide + triphosphate(4-) in the intracellular. ATP:cob(I)yrinic acid-a,c-diamide Cobeta-adenosyltransferase (EC 2.5.1.17), encoded by cobO.
- H(+) + cob(I)inamide + ATP <-> triphosphate(4-) + adenosylcobinamide in the intracellular. ATP:cobinamide Cobeta-adenosyltransferase (EC 2.5.1.17), encoded by cobO or MetaCyc_GCJW_1762_MONOMER.
- H(+) + ATP + cob(I)alamin <-> triphosphate(4-) + adenosylcobalamin in the intracellular. ATP:cob(I)alamin Co-beta-adenosyltransferase (EC 2.5.1.17), encoded by MetaCyc_GCJW_1762_MONOMER.
- 2 H2O + 2 ATP + 2 L-glutamine zwitterion + hydrogenobyrinate <-> 2 H(+) + 2 ADP + 2 L-glutamate + 2 phosphate + hydrogenobyrinate a,c-diamide in the intracellular. R05224 (EC 6.3.5.9), encoded by MetaCyc_GCJW_1763_MONOMER or MetaCyc_GCJW_2638_MONOMER.

Subsystem: Porphyrin and chlorophyll metabolism